1496.5450.PATRIC.KEGGprot.bhi (csbl/cdifficile_diet_interactions): Starch and sucrose metabolism
Organism: an organism or community that the file does not name
16 reactions and 38 genes.
The model file names no subsystems; reactions are grouped by the subsystem or pathway that their identifiers have in BiGG, VMH, KEGG or MetaCyc, so a group may be only a fragment of its pathway.
The model names genes by KEGG entries, such as cac:CA_C0423. These are probably homologs, not this organism's own genes.

1. R06212 (rxn15604_c), EC 2.7.1.69
   Sucrose + Protein N-pros-phosphohistidine <=> 6-Phosphosucrose + Protein histidine  (cytosol)
   Genes: cac:CA_C0423 or lack:FLP15_11705 or wjo:FOL01_1160 or arf:AR1Y2_1023 or ljh:LJP_1694c or cdf:CD630_04690 or rum:CK1_30570

2. Beta-Fructofuranosidase (rxn30018_c), EC 3.2.1.26
   H2O + 6-Phosphosucrose <=> D-glucose-6-phosphate + D-Fructose  (cytosol)
   Genes: bcoh:BC6307_05690

3. Protein-N(pai)-phosphohistidine:sugar N(pai)-phosphotransferase (rxn15449_c), EC 2.7.1.69
   Maltose + Protein N-pros-phosphohistidine <=> maltose-6-phosphate + Protein histidine  (cytosol)
   Genes: cdf:CD630_13360 or pdc:CDIF630_03341 or cdc:CD196_2357 or rto:RTO_30100 or cdf:CD630_31030 or cdf:CD630_30270 or cdf:CD630_25100 or cdf:CD630_30610 or cdf:CD630_30300

4. Maltose-6'-phosphate 6-phosphoglucohydrolase (rxn15075_c), EC 3.2.1.122
   H2O + maltose-6-phosphate <=> ALPHA-D-GLUCOSE + 6-O-phosphonato-alpha-D-glucopyranose  (cytosol)
   Genes: elp:P12B_c3817 or cdf:CD630_30600 or cdf:CD630_08640 or pdc:CDIF630_01494 or cdf:CD630_25090

5. R06088 (rxn28256_c), EC 3.2.1.20, 3.2.1.26, 3.2.1.48
   H2O + Sucrose <=> FRUCTOSE + ALPHA-D-GLUCOSE  (cytosol)
   Genes: bcoh:BC6307_05690 or cdf:CD630_04680 or bif:N288_07385

6. Alpha,Alpha-Trehalose-6-Phosphate Phosphoglucohydrolase (rxn15073_c), EC 3.2.1.122
   Trehalose 6-phosphate + H2O <=> ALPHA-D-GLUCOSE + 6-O-phosphonato-alpha-D-glucopyranose  (cytosol)
   Genes: elp:P12B_c3817 or cdf:CD630_30600 or cdf:CD630_30910 or cdf:CD630_08640 or pdc:CDIF630_01494 or cdf:CD630_25090

7. Maltose:phosphate 1-beta-D-glucosyltransferase (rxn15222_c), EC 2.4.1.8
   beta-D-Glucose 1-phosphate + ALPHA-D-GLUCOSE => Phosphate + Maltose  (cytosol)
   Genes: cdf:CD630_21880

8. maltose glucohydrolase (rxn32595_c), EC 3.2.1.20
   H2O + Maltose <=> 2 ALPHA-D-GLUCOSE  (cytosol)
   Genes: cdf:CD630_04680 or bif:N288_07385

9. Alpha,Alpha-Trehalose:Orthophosphate Beta-D-Glucosyltransferase (rxn15360_c), EC 2.4.1.64
   beta-D-Glucose 1-phosphate + ALPHA-D-GLUCOSE => Phosphate + TRHL  (cytosol)
   Genes: cdf:CD630_31290

10. rxn11965 (rxn11965_c), EC 2.7.1.69
   TRHL + Protein N-pros-phosphohistidine <=> Trehalose 6-phosphate + Protein histidine  (cytosol)
   Genes: pdc:CDIF630_03341 or cdc:CD196_2357 or rto:RTO_30100 or cdf:CD630_31030 or cdf:CD630_30270 or cpas:Clopa_0496

11. Hexokinase (rxn38344_c), EC 2.7.1.1, 2.7.1.4
   ATP + FRUCTOSE <=> ADP + H+ + 6-O-phosphonato-beta-D-fructofuranose  (cytosol)
   Genes: cdf:CD630_18060

12. beta-D-Glucose 1-phosphate 1,6-phosphomutase (rxn01967_c), EC 5.4.2.6
   beta-D-Glucose 1-phosphate <=> beta-D-Glucose 6-phosphate  (cytosol)
   Genes: cbe:Cbei_1772 or cdc:CD196_2925 or cdf:CD630_21890

13. Adenosine Diphosphate Glucose Pyrophosphorylase (rxn19776_c), EC 2.7.7.27
   ATP + Glucose-1-phosphate => ADPglucose + PPi  (cytosol)
   Genes: cdf:CD630_08820 or cdf:CD630_08830

14. 1,4-alpha-D-Glucan:orthophosphate alpha-D-glucosyltransferase (rxn31426_c), EC 2.4.1.1
   Amylose + Glucose-1-phosphate <=> Starch + Phosphate  (cytosol)
   Genes: pdc:CDIF630_01005 or theu:HPC62_18380

15. D-Glucoside glucohydrolase (rxn06403_c), EC 3.2.1.21
   D-Glucoside + H2O <=> ROH + D-Glucose  (cytosol)
   Genes: now:GBF35_11770 or noa:BKM31_32915

16. Cellobiose Glucohydrolase (rxn33580_c), EC 3.2.1.21
   CELB + H2O <=> 2 beta-D-Glucose  (cytosol)
   Genes: now:GBF35_11770 or noa:BKM31_32915

Genes: cac:CA_C0423, lack:FLP15_11705, wjo:FOL01_1160, arf:AR1Y2_1023, ljh:LJP_1694c, cdf:CD630_04690, rum:CK1_30570, cdf:CD630_13360, pdc:CDIF630_03341, cdc:CD196_2357, rto:RTO_30100, cdf:CD630_31030, cdf:CD630_30270, cdf:CD630_25100, cdf:CD630_30610, cdf:CD630_30300, cbe:Cbei_1772, cdc:CD196_2925, cdf:CD630_21890, bcoh:BC6307_05690, cdf:CD630_04680, bif:N288_07385, elp:P12B_c3817, cdf:CD630_30600, cdf:CD630_08640, pdc:CDIF630_01494, cdf:CD630_25090, cdf:CD630_30910, cdf:CD630_21880, cpas:Clopa_0496, cdf:CD630_18060, cdf:CD630_08820, cdf:CD630_08830, pdc:CDIF630_01005, theu:HPC62_18380, now:GBF35_11770, noa:BKM31_32915, cdf:CD630_31290